One subsystem of EMBL GEMs Pantoea agglomerans C410P1, a genome-scale metabolic model of Pantoea agglomerans C410P1: 131 reactions and 116 genes.
The model file names no subsystems; reactions are grouped by the subsystem or pathway that their identifiers have in BiGG, VMH, KEGG or MetaCyc, so a group may be only a fragment of its pathway.

- H+ + NADH + 2-Dehydro-D-gluconate => D-Gluconate + NAD+ in the cytosol. 2-dehydro-D-gluconate reductase (NADH), encoded by WP_069025558.1.
- 5-Dehydro-D-gluconate + H+ + NADPH <=> D-Gluconate + NADP+ in the cytosol. 5-dehydro-D-gluconate reductase (EC 1.1.1.69), encoded by WP_069026917.1.
- ATP + D-Gluconate => 6-Phospho-D-gluconate + ADP + H+ in the cytosol. Gluconokinase (EC 2.7.1.12), encoded by WP_069025467.1.
- H+ + NADPH + 2-Dehydro-D-gluconate => D-Gluconate + NADP+ in the cytosol. 2-dehydro-D-gluconate reductase (NADPH) (EC 1.1.1.215), encoded by WP_069025558.1.
- D-Ribulose 5-phosphate <=> D-Arabinose 5-phosphate in the cytosol. Arabinose-5-phosphate isomerase (EC 5.3.1.13), encoded by kdsD.
- 1,4-alpha-D-glucan => Maltohexaose in the cytosol. Alpha-amylase, encoded by WP_069026446.1.
- Maltose + Maltohexaose => D-Glucose + Maltoheptaose in the cytosol. Amylomaltase (maltohexaose) (EC 2.4.1.25), encoded by WP_069026676.1.
- D-Glucose <=> D-Fructose in the cytosol. Xylose isomerase (EC 5.3.1.5), encoded by WP_003849568.1.
- ATP + D-Fructose => ADP + D-Fructose 6-phosphate + H+ in the cytosol. Hexokinase (D-fructose:ATP) (EC 2.7.1.4), encoded by WP_031593982.1 or WP_039391599.1 or WP_069027147.1.
- D-Fructose 6-phosphate + H2O => D-Fructose + Phosphate in the cytosol. D-fructose 6-phosphate phosphatase, encoded by WP_069026815.1.
- D-Mannitol 1-phosphate + NAD+ <=> D-Fructose 6-phosphate + H+ + NADH in the cytosol. Mannitol-1-phosphate 5-dehydrogenase (EC 1.1.1.17), encoded by WP_069025577.1.
- D-Mannose 6-phosphate <=> D-Fructose 6-phosphate in the cytosol. Mannose-6-phosphate isomerase (EC 5.3.1.8), encoded by WP_069026195.1.
- H2O + Maltoheptaose => D-Glucose + Maltohexaose in the cytosol. Maltodextrin glucosidase (maltoheptaose) (EC 3.2.1.20), encoded by WP_069025375.1.
- H2O + Maltohexaose => D-Glucose + Maltopentaose in the cytosol. Maltodextrin glucosidase (maltohexaose) (EC 3.2.1.20), encoded by WP_069025375.1.
- Maltose + Maltopentaose => D-Glucose + Maltohexaose in the cytosol. Amylomaltase (maltopentaose) (EC 2.4.1.25), encoded by WP_069026676.1.
- Maltohexaose + Phosphate <=> D-Glucose 1-phosphate + Maltopentaose in the cytosol. Maltodextrin phosphorylase (maltohexaose) (EC 2.4.1.1), encoded by WP_069026677.1.
- Maltopentaose + Phosphate <=> D-Glucose 1-phosphate + Maltotetraose in the cytosol. Maltodextrin phosphorylase (maltopentaose) (EC 2.4.1.1), encoded by WP_069026677.1.
- Maltoheptaose + Phosphate <=> D-Glucose 1-phosphate + Maltohexaose in the cytosol. Maltodextrin phosphorylase (maltoheptaose) (EC 2.4.1.1), encoded by WP_069026677.1.
- D-Glucose 1-phosphate <=> D-Glucose 6-phosphate in the cytosol. Phosphoglucomutase (EC 5.4.2.5), encoded by WP_031592218.1 or WP_031594176.1.
- Fructoselysine Phosphate + H2O <=> D-Glucose 6-phosphate + L-Lysine in the cytosol. Fructoselysine phosphate deglycase, encoded by WP_069026807.1.
- D-Glucose 6-phosphate + UDPglucose => H+ + Alpha,alpha'-Trehalose 6-phosphate + UDP in the cytosol. Alpha,alpha-trehalose-phosphate synthase (UDP-forming) (EC 2.4.1.15), encoded by WP_039391132.1.
- H2O + Alpha,alpha'-Trehalose 6-phosphate => Phosphate + Trehalose in the cytosol. Trehalose-phosphatase (EC 3.1.3.12), encoded by WP_039391132.1.
- Trehalose <=> Maltose in the cytosol. Maltose trehalose isomerase (EC 5.4.99.16), encoded by WP_069025455.1.
- Maltose + Maltotriose => D-Glucose + Maltotetraose in the cytosol. Amylomaltase (maltotriose) (EC 2.4.1.25), encoded by WP_069026676.1.
- Maltose + Maltotetraose => D-Glucose + Maltopentaose in the cytosol. Amylomaltase (maltotetraose) (EC 2.4.1.25), encoded by WP_069026676.1.
- H2O + Maltopentaose => D-Glucose + Maltotetraose in the cytosol. Maltodextrin glucosidase (maltopentaose) (EC 3.2.1.74), encoded by WP_069025375.1.
- H2O + Maltotetraose => D-Glucose + Maltotriose in the cytosol. Maltodextrin glucosidase (maltotetraose), encoded by WP_069025375.1.
- H2O + Maltotriose => D-Glucose + Maltose in the cytosol. Maltodextrin glucosidase (maltotriose) (EC 3.2.1.20), encoded by WP_069025375.1.
- H2O + Trehalose => 2 D-Glucose in the cytosol. Alpha,alpha-trehalase (EC 3.2.1.28), encoded by WP_069025366.1.
- Alpha-D-Galactose 1-phosphate + UDPglucose <=> D-Glucose 1-phosphate + UDPgalactose in the cytosol. UDPglucose--hexose-1-phosphate uridylyltransferase (EC 2.7.7.12), encoded by galT.
- UDPglucose <=> UDPgalactose in the cytosol. UDPglucose 4-epimerase (EC 5.1.3.2), encoded by WP_010670976.1 or WP_069026716.1.
- Arbutin 6-phosphate + H2O => D-Glucose 6-phosphate + Hydroquinone in the cytosol. Arbutin 6-phosphate glucohydrolase (EC 3.2.1.86), encoded by WP_069025342.1.
- N-acetylmuramate 6-phosphate + H2O => N-Acetyl-D-glucosamine 6-phosphate + D-Lactate in the cytosol. N-acetylmuramate 6-phosphate hydrolase (EC 4.2.1.126), encoded by WP_031591757.1.
- N-Acetyl-D-glucosamine 6-phosphate + H2O => Acetate + D-Glucosamine 6-phosphate in the cytosol. N-acetylglucosamine-6-phosphate deacetylase (EC 3.5.1.25), encoded by WP_069025944.1.
- D-Glucosamine 6-phosphate + H2O => D-Fructose 6-phosphate + Ammonium in the cytosol. Glucosamine-6-phosphate deaminase (EC 3.5.99.6), encoded by nagB.
- N-Acetyl-D-mannosamine 6-phosphate <=> N-Acetyl-D-glucosamine 6-phosphate in the cytosol. N-acetylmannosamine 6-phosphate epimerase (EC 5.1.3.9), no gene assigned.
- N-Acetylneuraminate => N-Acetyl-D-mannosamine + Pyruvate in the cytosol. N-Acetylneuraminate lyase (EC 4.1.3.3), no gene assigned.
- N-Acetyl-D-mannosamine + ATP => N-Acetyl-D-mannosamine 6-phosphate + ADP + H+ in the cytosol. N-acetyl-D-mannosamine kinase (EC 2.7.1.60), no gene assigned.
- Methylisocitrate <=> Pyruvate + Succinate in the cytosol. Methylisocitrate lyase (EC 4.1.3.30), no gene assigned.
- Adenosine + H2O => Adenine + D-Ribose in the cytosol. Adenosine hydrolase (EC 3.2.2.8), encoded by WP_069025793.1.
- ATP + D-Ribose => ADP + H+ + Alpha-D-Ribose 5-phosphate in the cytosol. Ribokinase (EC 2.7.1.15), encoded by WP_069025543.1.
- Alpha-D-Ribose 1-phosphate <=> Alpha-D-Ribose 5-phosphate in the cytosol. Phosphopentomutase (EC 5.4.2, 5.4.2.2, 5.4.2.7), encoded by deoB.
- H2O + Alpha-D-Ribose 5-phosphate => Phosphate + D-Ribose in the cytosol. Ribose 5-phosphate phosphatase, encoded by WP_069026815.1.
- D-Glyceraldehyde + H+ + NADH <=> Glycerol + NAD+ in the cytosol. Alcohol dehydrogenase (glycerol) (EC 1.1.1.72), encoded by I6L77_RS08800.
- Glycerol + NAD+ => Dihydroxyacetone + H+ + NADH in the cytosol. Glycerol dehydrogenase (EC 1.1.1.6), encoded by I6L77_RS10405.
- ATP + Glycerol => ADP + Glycerol 3-phosphate + H+ in the cytosol. Glycerol kinase (EC 2.7.1.30), encoded by glpK or WP_069026091.1.
- Glycerol 3-phosphate + NADP+ <=> Dihydroxyacetone phosphate + H+ + NADPH in the cytosol. Glycerol-3-phosphate dehydrogenase (NADP) (EC 1.1.1.94), encoded by WP_033763665.1.
- L-Rhamnulose 1-phosphate <=> Dihydroxyacetone phosphate + L-Lactaldehyde in the cytosol. Rhamnulose-1-phosphate aldolase (EC 4.1.2.19), encoded by WP_069026302.1.
- D-Tagatose 1,6-biphosphate <=> Dihydroxyacetone phosphate + Glyceraldehyde 3-phosphate in the cytosol. Tagatose-bisphosphate aldolase (EC 4.1.2.40), no gene assigned.
- H2O + L-Lactaldehyde + NAD+ => 2 H+ + L-Lactate + NADH in the cytosol. Lactaldehyde dehydrogenase (EC 1.2.1.22), encoded by WP_031591249.1 or WP_069026306.1 or WP_069026350.1.
- H+ + L-Lactaldehyde + NADH <=> (S)-Propane-1,2-diol + NAD+ in the cytosol. Lacaldehyde reductase (S-propane-1,2-diol forming) (EC 1.1.1.77), encoded by WP_069026933.1.
- Glycerol 3-phosphate + H2O => Glycerol + Phosphate in the cytosol. Glycerol-3-phosphatase (EC 3.1.3.21), encoded by WP_031590607.1 or WP_069026815.1.
- NAD+ + Butanol <=> Butanal + H+ + NADH in the cytosol. Alcohol dehydrogenase (butanol) (EC 1.1.1, 1.1.1.-), encoded by WP_069026581.1.
- Butanal + H2O + NAD+ => Butyrate (n-C4:0) + 2 H+ + NADH in the cytosol. Aldehyde dehydrogenase (butanal, NAD), encoded by WP_031591249.1.
- H2O + NADP+ + Propanal => 2 H+ + NADPH + Propionate (n-C3:0) in the cytosol. Aldehyde dehydrogenase (propanal, NADP), encoded by WP_031592949.1.
- ATP + CoA + Propionate (n-C3:0) => ADP + Phosphate + Propanoyl-CoA in the cytosol. Acetate-CoA ligase (ADP-forming) (EC 6.2.1.13), encoded by WP_010252142.1.
- H2O + Oxaloacetate + Propanoyl-CoA => 2-Methylcitrate + CoA + H+ in the cytosol. 2-methylcitrate synthase (EC 2.3.3.5), no gene assigned.
- 2-Methylcitrate => Cis-2-Methylaconitate + H2O in the cytosol. 2-methylcitrate dehydratase (EC 4.2.1.79), no gene assigned.
- Cis-2-Methylaconitate + H2O <=> Methylisocitrate in the cytosol. 2-methylisocitrate dehydratase (EC 4.2.1.99), encoded by WP_069026343.1 or WP_071941124.1.
- Phosphate + Propanoyl-CoA => CoA + Propanoyl phosphate in the cytosol. Phosphate acetyltransferase (EC 2.3.1.8), encoded by pta.
- ADP + Propanoyl phosphate <=> ATP + Propionate (n-C3:0) in the cytosol. Propionate kinase (EC 2.7.2.15), no gene assigned.
- Allantoate + 2 H+ + 2 H2O => CO2 + 2 Ammonium + (-)-Ureidoglycolate in the cytosol. Allantoate amidohydrolase (EC 3.5.3.9), encoded by WP_039389535.1.
- D-Altronate => 2-Dehydro-3-deoxy-D-gluconate + H2O in the cytosol. Altronate hydrolase (EC 4.2.1.7), encoded by WP_069025411.1.
- 2-Dehydro-3-deoxy-D-gluconate + ATP => 2-Dehydro-3-deoxy-D-gluconate 6-phosphate + ADP + H+ in the cytosol. 2-dehydro-3-deoxygluconokinase (EC 2.7.1.45), encoded by I6L77_RS02535 or WP_033767627.1.
- D Arabinose <=> D-Ribulose in the cytosol. L-fucose isomerase (EC 5.3.1.3), encoded by WP_064703507.1.
- L-Arabinose <=> L-Ribulose in the cytosol. L-arabinose isomerase (EC 5.3.1.4), encoded by WP_069026191.1.
- ATP + L-Ribulose => ADP + H+ + L-Ribulose 5-phosphate in the cytosol. L-ribulokinase (L-ribulose) (EC 2.7.1.16), no gene assigned.
- L-Ribulose 5-phosphate <=> D-Xylulose 5-phosphate in the cytosol. L-ribulose-phosphate 4-epimerase (EC 5.1.3.4), encoded by WP_039386301.1.
- H2O + Cyclic diguanosine monophosphate => H+ + 5-Phosphoguanylyl(3->5)guanosine in the cytosol. 3,5-cyclic-nucleotide phosphodiesterase, encoded by glnG or WP_031292605.1 or WP_031593053.1 or WP_069025376.1 or WP_069025381.1 or WP_069026644.1 or WP_069027169.1.
- Cytidine + H2O => Cytosine + D-Ribose in the cytosol. Cytidine hydrolase (EC 3.2.2.8), encoded by WP_069025494.1 or WP_069025793.1.
- Diacetylchitobiose-6-phosphate + H2O => N-Acetyl-D-glucosamine + N-Acetyl-D-glucosamine 6-phosphate in the cytosol. Diacetylchitobiose-6-phosphate hydrolase, no gene assigned.
- ATP + Deoxyribose => 2-Deoxy-D-ribose 5-phosphate + ADP + H+ in the cytosol. Deoxyribokinase (EC 2.7.1.15), encoded by WP_050680504.1.
- 2-Deoxy-D-ribose 5-phosphate => Acetaldehyde + Glyceraldehyde 3-phosphate in the cytosol. Deoxyribose-phosphate aldolase (EC 4.1.2.4), encoded by WP_033764479.1.
- Acetaldehyde + H2O + NAD+ => Acetate + 2 H+ + NADH in the cytosol. Aldehyde dehydrogenase (acetaldehyde, NAD) (EC 1.2.1.5), encoded by WP_031591249.1 or WP_031592949.1.
- Acetaldehyde + H2O + NADP+ => Acetate + 2 H+ + NADPH in the cytosol. Aldehyde dehydrogenase (acetaldehyde, NADP) (EC 1.2.1.5), encoded by WP_031591249.1 or WP_031592949.1.
- 2-Deoxy-D-ribose 1-phosphate <=> 2-Deoxy-D-ribose 5-phosphate in the cytosol. Phosphopentomutase 2 (deoxyribose) (EC 5.4.2.7), encoded by deoB.
- D-tartrate => H2O + Oxaloacetate in the cytosol. D(-)-tartrate dehydratase (EC 4.2.1.81), encoded by queD or WP_022624760.1.
- Butanoyl-CoA + FAD + H2O + NAD+ => Acetoacetyl-CoA + FADH2 + H+ + NADH in the cytosol. Fatty acid oxidation (Butanoyl-CoA ), encoded by WP_031590391.1 and WP_069025612.1.
- H2O + Sucrose 6-phosphate => D-Fructose + D-Glucose 6-phosphate in the cytosol. Beta-fructofuranosidase (EC 3.2.1.26), encoded by WP_069027148.1.
- Formyl-CoA + Oxalate <=> Formate + Oxalyl-CoA in the cytosol. Formyl-CoA Transferase (EC 2.8.3.16), encoded by WP_069026095.1.
- ATP + D-Fructose 1-phosphate => ADP + D-Fructose 1,6-bisphosphate + H+ in the cytosol. Fructose-1-phosphate kinase (EC 2.7.1.56), encoded by fruK or WP_069026747.1.
- Psicoselysine <=> Fructoselysine in the cytosol. Fructoselysine 3-epimerase, no gene assigned.
- ATP + Fructoselysine => ADP + Fructoselysine Phosphate + H+ in the cytosol. Fructoselysine Kinase, encoded by WP_069026943.1.
- Glycerol 2-phosphate + H2O => Glycerol + Phosphate in the cytosol. Glycerol-2-phosphate phosphatase (EC 3.1.3.19), encoded by suhB or WP_039388280.1.
- D-Galactarate => 5-Dehydro-4-deoxy-D-glucarate + H2O in the cytosol. Galactarate dehydratase (EC 4.2.1.42), encoded by WP_033769943.1.
- 5-Dehydro-4-deoxy-D-glucarate => 2-Hydroxy-3-oxopropanoate + Pyruvate in the cytosol. 5-dehydro-4-deoxyglucarate aldolase (EC 4.1.2.20), encoded by WP_033769945.1.
- Hydroxypyruvate <=> 2-Hydroxy-3-oxopropanoate in the cytosol. Hydroxypyruvate isomerase (EC 5.3.1.22), encoded by WP_031591676.1.
- 2-Hydroxy-3-oxopropanoate + H+ + NADH <=> (R)-Glycerate + NAD+ in the cytosol. Tartronate semialdehyde reductase (EC 1.1.1.60), encoded by WP_010248583.1.
- L-Galactonate + NAD+ => H+ + NADH + D-Tagaturonate in the cytosol. L-galactonate oxidoreductase (EC 1.1.1.), encoded by WP_069025495.1.
- D-Galacturonate <=> D-Tagaturonate in the cytosol. Glucuronate isomerase (D-galacturonate) (EC 5.3.1.12), encoded by WP_033780649.1.
- D-Altronate + NAD+ <=> H+ + NADH + D-Tagaturonate in the cytosol. Tagaturonate reductase (EC 1.1.1.58), encoded by WP_069025412.1.
- Beta D-Galactose => D-Galactose in the periplasm. Aldose-1-epimerase (EC 5.1.3.3), encoded by WP_069025953.1 or WP_069025954.1.
- H2O + Melibiose => D-Galactose + D-Glucose in the cytosol. A-galactosidase (melibiose) (EC 3.2.1.22), encoded by WP_069025375.1.
- ATP + D-Galactose <=> ADP + Alpha-D-Galactose 1-phosphate + H+ in the cytosol. Galactokinase (EC 2.7.1.6), encoded by WP_031591357.1 or WP_069025955.1.
- D-Glucarate => 5-Dehydro-4-deoxy-D-glucarate + H2O in the cytosol. Glucarate dehydratase (EC 4.2.1.40), encoded by WP_010248589.1 or WP_069025326.1 or WP_069026184.1.
- Galactitol 1-phosphate + NAD+ <=> H+ + NADH + D-Tagatose 6-phosphate in the cytosol. Galactitol-1-phosphate dehydrogenase (EC 1.1.1.251, 1.1.1.), encoded by I6L77_RS08935.
- ATP + D-Tagatose 6-phosphate => ADP + H+ + D-Tagatose 1,6-biphosphate in the cytosol. Phosphofructokinase (EC 2.7.1.56), encoded by pfkA or fruK or WP_069026254.1.
- D-Glucuronate <=> D-Fructuronate in the cytosol. Glucuronate isomerase (D-glucuronate) (EC 5.3.1.12), encoded by WP_033780649.1.
- D-Mannonate + NAD+ <=> D-Fructuronate + H+ + NADH in the cytosol. Mannonate oxidoreductase (EC 1.1.1.57), encoded by WP_069025190.1.
- H+ + Hydroxypyruvate + NADH => (R)-Glycerate + NAD+ in the cytosol. Hydroxypyruvate reductase (NADH) (EC 1.1.1.81), encoded by WP_039391668.1 or WP_069025558.1 or WP_069026638.1 or WP_069026666.1.
- H+ + Hydroxypyruvate + NADPH => (R)-Glycerate + NADP+ in the cytosol. Hydroxypyruvate reductase (NADPH) (EC 1.1.1.81), encoded by WP_039391668.1 or WP_069025558.1.
- Myo-Inositol + NADP+ <=> H+ + NADPH + 2-Inosose in the cytosol. Ketoinositol reductase, encoded by WP_031591671.1.
- H2O + Lactose => D-Galactose + D-Glucose in the cytosol. B-galactosidase (EC 3.2.1.23), encoded by WP_010669690.1 or WP_069026620.1.
- H2O + Lactose => D-Galactose + D-Glucose in the periplasm. B-galactosidase (EC 3.2.1.23), encoded by WP_010669690.1.
- L-Lyxose => L-Xylulose in the cytosol. Lyxose isomerase (EC 5.3.1.-), encoded by WP_069026303.1.
- ATP + L-Xylulose => ADP + H+ + L-Xylulose 5-phosphate in the cytosol. L-xylulokinase (EC 2.7.1.53), no gene assigned.
- L-Xylulose 5-phosphate => L-Ribulose 5-phosphate in the cytosol. L-xylulose 5-phosphate 3-epimerase (EC 5.1.3.22), no gene assigned.
- D-Malate + NAD+ => CO2 + NADH + Pyruvate in the cytosol. Malate decarboxylating oxidoreductase (decarboxylating) (EC 1.1.1.83), encoded by WP_033769471.1.
- H2O + 2(alpha-D-Mannosyl-6-phosphate)-D-glycerate => (R)-Glycerate + D-Mannose 6-phosphate in the cytosol. 2-O-alpha-mannosyl-6-phosphate-D-glycerate hydrolase (EC 3.2.1.170), no gene assigned.
- H2O + D-Mannose 6-phosphate => D-Mannose + Phosphate in the cytosol. Mannose 6-phosphate phosphatase, encoded by WP_069026815.1.
- ATP + D-Mannose => ADP + H+ + D-Mannose 6-phosphate in the cytosol. Hexokinase (D-mannose:ATP) (EC 2.7.1.7), encoded by WP_039391599.1.
- D-Mannonate => 2-Dehydro-3-deoxy-D-gluconate + H2O in the cytosol. D-mannonate hydrolyase (EC 4.2.1.8), encoded by WP_069025477.1.
- 2-Oxobutanoate + CoA => Formate + Propanoyl-CoA in the cytosol. 2-Oxobutanoate formate lyase (EC 2.3.1.54), encoded by grcA or (WP_010254935.1 and WP_069026014.1) or (WP_010254935.1 and grcA and WP_069026014.1).
- 2-Phosphoglycolate + H2O => Glycolate + Phosphate in the cytosol. Phosphoglycolate phosphatase (EC 3.1.3.18), encoded by WP_031593903.1 or WP_069026152.1.
- L-Rhamnose <=> L-Rhamnulose in the cytosol. L-rhamnose isomerase (EC 5.3.1.14), encoded by WP_069026303.1.
- ATP + L-Rhamnulose => ADP + H+ + L-Rhamnulose 1-phosphate in the cytosol. Rhamnulokinase (EC 2.7.1.5), encoded by WP_069026304.1.
- H2O + Sucrose => D-Fructose + D-Glucose in the cytosol. Sucrose hydrolyzing enzyme (EC 3.2.1.48), encoded by WP_069027148.1.
- H2O + Trehalose => 2 D-Glucose in the periplasm. Alpha,alpha-trehalase (periplasm) (EC 3.2.1.28), encoded by WP_031592916.1.
- H2O + UDP-N-acetyl-D-galactosamine => N-Acetyl-D-galactosamine 1-phosphate + 2 H+ + UMP in the periplasm. UDP-N-acetyl-D-galactosamine pyrophosphohydrolase (periplasm) (EC 3.6.1.45), encoded by WP_069025901.1.
- H2O + UDP-N-acetyl-D-glucosamine => N-Acetyl-D-glucosamine 1-phosphate + 2 H+ + UMP in the periplasm. UDP-N-acetyl-D-glucosamine pyrophosphohydrolase (periplasm) (EC 3.6.1.45), encoded by WP_069025901.1.
- H2O + UDPgalactose => Alpha-D-Galactose 1-phosphate + 2 H+ + UMP in the periplasm. UDPgalactose pyrophosphohydrolase (EC 3.6.1.45), encoded by WP_069025901.1.
- Alpha-D-Galactose 1-phosphate + H2O => D-Galactose + Phosphate in the periplasm. D-galactose 1-phosphatase (EC 3.1.3.94), encoded by WP_069026032.1.
- H2O + UDPglucose => D-Glucose 1-phosphate + 2 H+ + UMP in the periplasm. UDPglucose pyrophosphohydrolase (EC 3.6.1.9), encoded by WP_069025901.1.
- H2O + UDP-D-glucuronate => D-Glucuronate 1-phosphate + 2 H+ + UMP in the periplasm. UDP-D-glucuronate pyrophosphohydrolase (periplasm), encoded by WP_069025901.1.
- H2O + Uridine => D-Ribose + Uracil in the cytosol. Uridine hydrolase (EC 3.2.2.3), encoded by WP_069025494.1 or WP_069025793.1.
- D-Xylose <=> D-Xylulose in the cytosol. Xylose isomerase (EC 5.3.1.5), encoded by WP_003849568.1.
- ATP + D-Xylulose => ADP + H+ + D-Xylulose 5-phosphate in the cytosol. Xylulokinase (EC 2.7.1.17), encoded by WP_069025549.1.
- Gamma-glutamyl-gamma-butyraldehyde + H2O + NADP+ <=> Gamma-glutamyl-gamma aminobutyric acid + 2 H+ + NADPH in the cytosol. Gamma-glutamyl-gamma aminobutyric acid dehydrogenase (EC 1.2.1.-), encoded by WP_031591249.1.
- Gamma-glutamyl-gamma aminobutyric acid + H2O => 4-Aminobutanoate + L-Glutamate in the cytosol. Gamma-glutamyl-gamma-aminobutyric acid hydrolase (EC 3.5.1.94), encoded by WP_069025164.1.
- ATP + L-Glutamate + Putrescine => ADP + Gamma-glutamyl-putrescine + H+ + Phosphate in the cytosol. Gamma glutamyl putrescine synthase (EC 6.3.1.11), encoded by WP_031591324.1.
- Gamma-glutamyl-putrescine + H2O + O2 => Gamma-glutamyl-gamma-butyraldehyde + Hydrogen peroxide + Ammonium in the cytosol. Gamma glutamyl putrescine oxidase, encoded by WP_010670956.1.

Genes: WP_069025558.1, WP_069026917.1, kdsD, WP_069026446.1, WP_069025342.1, WP_010252142.1, WP_031591757.1, WP_069025793.1, WP_069025944.1, I6L77_RS08800, WP_069026581.1, WP_031591249.1, WP_031592949.1, WP_039389535.1, WP_069025411.1, WP_069026676.1, WP_064703507.1, WP_069026191.1, glnG, WP_031292605.1, WP_031593053.1, WP_069025376.1, WP_069025381.1, WP_069026644.1, WP_069027169.1, WP_069025494.1, I6L77_RS02535, WP_033767627.1, WP_050680504.1, WP_033764479.1, queD, WP_022624760.1, WP_069026815.1, WP_031590391.1, WP_069025612.1, WP_069027148.1, WP_069026095.1, fruK, WP_069026747.1, WP_069026807.1, WP_069026943.1, suhB, WP_039388280.1, WP_033763665.1, WP_031590607.1, nagB, WP_069026032.1, WP_033769943.1, WP_069025495.1, WP_031591357.1, WP_069025955.1, WP_069025953.1, WP_069025954.1, WP_069025375.1, WP_069025164.1, WP_010670956.1, WP_031591324.1, WP_033769945.1, WP_010248589.1, WP_069025326.1, WP_069026184.1, I6L77_RS08935, I6L77_RS10405, glpK, WP_069026091.1, WP_069025467.1, WP_033780649.1, WP_039391599.1, WP_031593982.1, WP_069027147.1, WP_031591676.1, WP_039391668.1, WP_069026638.1, WP_069026666.1, WP_031591671.1, WP_010669690.1, WP_069026620.1, WP_069026306.1, WP_069026350.1, WP_069026933.1, WP_069026303.1, WP_069025577.1, WP_033769471.1, WP_069026195.1, WP_069025190.1, WP_069026343.1, WP_071941124.1, WP_069026677.1, WP_069025477.1, WP_069025455.1, grcA, WP_010254935.1, WP_069026014.1, pfkA, WP_069026254.1, WP_031593903.1, WP_069026152.1, WP_031592218.1, WP_031594176.1, deoB, pta, WP_069025543.1, WP_039386301.1, WP_069026304.1, WP_069026302.1, WP_069025412.1, WP_039391132.1, WP_069025366.1, WP_031592916.1, WP_010248583.1, WP_069025901.1, WP_010670976.1, WP_069026716.1, galT, WP_003849568.1, WP_069025549.1

Subsystem: Alternate Carbon Metabolism